One subsystem of AGORA2 Enterococcus gallinarum EG2, a genome-scale metabolic model of Enterococcus gallinarum EG2, version 2.01: 4 reactions and 6 genes.

1. Oxaloacetate Decarboxylase, EC 1.1.1.38, 1.1.1.40, 4.1.1.-, 4.1.1.3
   H+ + Oxaloacetate => CO2 + Pyruvate  (cytosol)
   Genes: ((g.2381.peg.2269)) or ((g.2381.peg.2847)) or ((g.2381.peg.2648)) or ((g.2381.peg.1108))

2. ATP:(R)-Glycerate 3-Phosphotransferase Ec:2.7.1.31
   ATP + D-glycerate => 3-Phospho-D-glycerate + ADP + H+  (cytosol)
   Genes: g.2381.peg.2071

3. Isocitrate:NADP+ Oxidoreductase (Decarboxylating) Ec:1.1.1.42
   Isocitrate + NADP+ <=> oxalatosuccinate(3-) + H+ + NADPH  (cytosol)
   Genes: g.2381.peg.1746

4. Oxalosuccinate:NADP+ Oxidoreductase (Decarboxylating) Ec:1.1.1.42
   oxalatosuccinate(3-) + H+ => 2-Oxoglutarate + CO2  (cytosol)
   Genes: g.2381.peg.1746

Genes: g.2381.peg.2269, g.2381.peg.2847, g.2381.peg.2648, g.2381.peg.1108, g.2381.peg.1746, g.2381.peg.2071

Subsystem: Unassigned